Purine and Pyrimidine Biosynthesis in an organism or community that the file does not name
Subsystem of E. coli iJR904 (bioasp/meneco-pp), a genome-scale metabolic model of an organism or community that the file does not name. It holds 12 reactions.
The model file names no subsystems; reactions are grouped by the subsystem or pathway that their identifiers have in BiGG, VMH, KEGG or MetaCyc, so a group may be only a fragment of its pathway.

1. Adenylosuccinate synthase, EC 6.3.4.4
   asp-L + GTP C10H12N5O14P3 + IMP C10H11N4O8P -> 2 H+ + Phosphate + N6-(1,2-Dicarboxyethyl)-AMP + GDP C10H12N5O11P2  (cytosol)

2. Phosphoribosylaminoimidazole carboxylase, EC 6.3.4.18
   5-amino-1-(5-phospho-D-ribosyl)imidazole + ATP C10H12N5O13P3 + Bicarbonate -> ADP C10H12N5O10P2 + H+ + Phosphate + 5-phosphoribosyl-5-carboxyaminoimidazole  (cytosol)

3. Aspartate carbamoyltransferase, EC 2.1.3.2
   asp-L + Carbamoyl phosphate -> H+ + Phosphate + N-Carbamoyl-L-aspartate  (cytosol)

4. Dihydroorotase, EC 3.5.2.3
   (S)-Dihydroorotate + H2O <-> H+ + N-Carbamoyl-L-aspartate  (cytosol)

5. Dihydoorotic acid dehydrogenase (quinone8)
   (S)-Dihydroorotate + Ubiquinone-8 -> Orotate C5H3N2O4 + Ubiquinol-8  (cytosol)

6. Dihydroorotic acid (menaquinone-8)
   (S)-Dihydroorotate + Menaquinone 8 -> Menaquinol 8 + Orotate C5H3N2O4  (cytosol)

7. Fumarate dependent DHORD, EC 1.3.98.1
   (S)-Dihydroorotate + Fumarate -> Succinate + Orotate C5H3N2O4  (cytosol)

8. Glutamine phosphoribosyldiphosphate amidotransferase, EC 2.4.2.14
   gln-L + H2O + 5-Phospho-alpha-D-ribose 1-diphosphate -> glu-L + Diphosphate + 5-Phospho-beta-D-ribosylamine  (cytosol)

9. Phosphoribosylglycinamide synthase, EC 6.3.4.13
   ATP C10H12N5O13P3 + Glycine + 5-Phospho-beta-D-ribosylamine <-> ADP C10H12N5O10P2 + H+ + N1-(5-Phospho-D-ribosyl)glycinamide + Phosphate  (cytosol)

10. Phosphoribosylglycinamide formyltransferase, EC 2.1.2.2
   10-Formyltetrahydrofolate + N1-(5-Phospho-D-ribosyl)glycinamide <-> N2-Formyl-N1-(5-phospho-D-ribosyl)glycinamide + H+ + 5,6,7,8-Tetrahydrofolate  (cytosol)

11. IMP dehydrogenase, EC 1.1.1.205
   H2O + IMP C10H11N4O8P + Nicotinamide adenine dinucleotide -> H+ + Xanthosine 5'-phosphate + Nicotinamide adenine dinucleotide - reduced  (cytosol)

12. Phosphoribosylaminoimidazolesuccinocarboxamide synthase, EC 6.3.2.6
   5-amino-1-(5-phospho-D-ribosyl)imidazole-4-carboxylate + asp-L + ATP C10H12N5O13P3 -> ADP C10H12N5O10P2 + H+ + Phosphate + (S)-2-[5-Amino-1-(5-phospho-D-ribosyl)imidazole-4-carboxamido]succinate  (cytosol)